AGORA2 Staphylococcus aureus M0633: Purine synthesis
Organism: Staphylococcus aureus M0633
11 reactions and 11 genes.

1. adenylsuccinate lyase, EC 4.3.2.2
   N6-(1,2-Dicarboxyethyl)-AMP <=> AMP + Fumarate  (cytosol)
   Genes: UIQ_RS13625
   Rhea 16856; KEGG R01083; MetaNetX MNXR95493

2. adenylosuccinate lyase, EC 4.3.2.2
   (S)-2-[5-Amino-1-(5-phospho-D-ribosyl)imidazole-4-carboxamido]succinate <=> 5-Amino-1-(5-Phospho-D-ribosyl)imidazole-4-carboxamide + Fumarate  (cytosol)
   Genes: UIQ_RS13625
   MetaNetX MNXR95494

3. Phosphoribosylaminoimidazolecarboxamide Formyltransferase, EC 2.1.2.3
   10-Formyltetrahydrofolate + 5-Amino-1-(5-Phospho-D-ribosyl)imidazole-4-carboxamide <=> 5-Formamido-1-(5-phospho-D-ribosyl)imidazole-4-carboxamide + 5,6,7,8-Tetrahydrofolate  (cytosol)
   Genes: 1158539.3.946_12.peg
   Rhea 22195; KEGG R04560; MetaNetX MNXR95639

4. IMP Cyclohydrolase, EC 2.1.2.3, 3.5.4.10
   H2O + IMP <=> 5-Formamido-1-(5-phospho-D-ribosyl)imidazole-4-carboxamide  (cytosol)
   Genes: 1158539.3.946_12.peg
   Rhea 18448; KEGG R01127; MetaNetX MNXR100783

5. Glutamine Phosphoribosyldiphosphate Amidotransferase, EC 2.4.2.14
   L-glutamine + H2O + 5-Phospho-alpha-D-ribose 1-diphosphate => L-glutamate + Diphosphate + 5-Phospho-beta-D-ribosylamine  (cytosol)
   Genes: 1158539.3.943.peg
   Rhea 14908; KEGG R01072; MetaNetX MNXR100287

6. phosphoribosylglycinamide synthetase, EC 6.3.4.13
   ATP + Glycine + 5-Phospho-beta-D-ribosylamine => ADP + N1-(5-Phospho-D-ribosyl)glycinamide + H+ + phosphate  (cytosol)
   Genes: 1158539.3.947.peg
   MetaNetX MNXR69784

7. phosphoribosylglycinamide formyltransferase, irreversible, EC 2.1.2.2
   10-Formyltetrahydrofolate + N1-(5-Phospho-D-ribosyl)glycinamide => N2-Formyl-N1-(5-phospho-D-ribosyl)glycinamide + H+ + 5,6,7,8-Tetrahydrofolate  (cytosol)
   Genes: 1158539.3.945_3.peg
   MetaNetX MNXR2551

8. Phosphoribosylformylglycinamidine Synthase, EC 6.3.5.3
   ATP + N2-Formyl-N1-(5-phospho-D-ribosyl)glycinamide + L-glutamine + H2O => ADP + 2-(Formamido)-N1-(5-phospho-D-ribosyl)acetamidine + L-glutamate + H+ + phosphate  (cytosol)
   Genes: 1158539.3.940_7.peg or 1158539.3.941_6.peg or 1158539.3.942_5.peg
   MetaNetX MNXR103165

9. phosphoribosylaminoimidazole synthase, EC 6.3.3.1
   ATP + 2-(Formamido)-N1-(5-phospho-D-ribosyl)acetamidine => ADP + 5-amino-1-(5-phospho-D-ribosyl)imidazole + 2 H+ + phosphate  (cytosol)
   Genes: 1158539.3.944_8.peg
   MetaNetX MNXR103157

10. Phosphoribosylaminoimidazole carboxylase, EC 4.1.1.21
   5-amino-1-(5-phospho-D-ribosyl)imidazole + ATP + Bicarbonate => 5-amino-1-(5-phospho-D-ribosyl)imidazole-4-carboxylate + ADP + H+ + phosphate  (cytosol)
   Genes: 1158539.3.938_9.peg
   MetaNetX MNXR79878

11. phosphoribosylaminoimidazolesuccinocarboxamide synthase, EC 6.3.2.6
   5-amino-1-(5-phospho-D-ribosyl)imidazole-4-carboxylate + L-aspartate + ATP => (S)-2-[5-Amino-1-(5-phospho-D-ribosyl)imidazole-4-carboxamido]succinate + ADP + H+ + phosphate  (cytosol)
   Genes: 1158539.3.939_10.peg
   MetaNetX MNXR103158

Genes: UIQ_RS13625, 1158539.3.946_12.peg, 1158539.3.938_9.peg, 1158539.3.945_3.peg, 1158539.3.943.peg, 1158539.3.947.peg, 1158539.3.944_8.peg, 1158539.3.939_10.peg, 1158539.3.940_7.peg, 1158539.3.941_6.peg, 1158539.3.942_5.peg